# Fluorobenzoate degradation - Acinetobacter baumannii BJAB07104
KEGG pathway abj00364
Organism: Acinetobacter baumannii BJAB07104 (Prokaryotes > Bacteria > other Gammaproteobacteria > Acinetobacter)
Genes are placed on KEGG's reference pathway by orthology. The organism may not use every step.
Class: Metabolism > Xenobiotics biodegradation and metabolism

## Reactions
- 2-Fluorobenzoate => 2-Fluorocyclohexadiene-cis,cis-1,2-diol-1-carboxylate. 2-Fluorobenzoate + NADH + H+ + Oxygen <=> 2-Fluorocyclohexadiene-cis,cis-1,2-diol-1-carboxylate + NAD+ (R08100, EC 1.14.12.10). Catalysed by benzoate/toluate 1,2-dioxygenase subunit alpha: BJAB07104_01362; benzoate/toluate 1,2-dioxygenase subunit beta: BJAB07104_01361; benzoate/toluate 1,2-dioxygenase reductase component: BJAB07104_01360.
- 2-Fluorobenzoate => 6-Fluorocyclohexadiene-cis,cis-1,2-diol-1-carboxylate. 2-Fluorobenzoate + NADH + H+ + Oxygen <=> 6-Fluorocyclohexadiene-cis,cis-1,2-diol-1-carboxylate + NAD+ (R08101, EC 1.14.12.10). Catalysed by benzoate/toluate 1,2-dioxygenase subunit alpha: BJAB07104_01362; benzoate/toluate 1,2-dioxygenase subunit beta: BJAB07104_01361; benzoate/toluate 1,2-dioxygenase reductase component: BJAB07104_01360.
- 3-Fluorocatechol => 2-Fluoro-cis,cis-muconate. 3-Fluorocatechol + Oxygen <=> 2-Fluoro-cis,cis-muconate (R08114, EC 1.13.11.1). Catalysed by catechol 1,2-dioxygenase: BJAB07104_01781.
- 4-Fluorocatechol => 3-Fluoro-cis,cis-muconate. 4-Fluorocatechol + Oxygen <=> 3-Fluoro-cis,cis-muconate (R08115, EC 1.13.11.1). Catalysed by catechol 1,2-dioxygenase: BJAB07104_01781.
- 3-Fluoro-cis,cis-muconate <=> 4-Fluoromuconolactone (R08116, EC 5.5.1.1). Catalysed by muconate cycloisomerase: BJAB07104_01783.
- 3-Fluorobenzoate => 3-Fluorocyclohexadiene-cis,cis-1,2-diol-1-carboxylate. 3-Fluorobenzoate + NADH + Oxygen + H+ <=> 3-Fluorocyclohexadiene-cis,cis-1,2-diol-1-carboxylate + NAD+ (R08108, EC 1.14.12.10). Catalysed by benzoate/toluate 1,2-dioxygenase subunit alpha: BJAB07104_01362; benzoate/toluate 1,2-dioxygenase subunit beta: BJAB07104_01361; benzoate/toluate 1,2-dioxygenase reductase component: BJAB07104_01360.
- 3-Fluorocyclohexadiene-cis,cis-1,2-diol-1-carboxylate => 3-Fluorocatechol. 3-Fluorocyclohexadiene-cis,cis-1,2-diol-1-carboxylate + NAD+ <=> 3-Fluorocatechol + NADH + CO2 + H+ (R08111, EC 1.3.1.25). Catalysed by dihydroxycyclohexadiene carboxylate dehydrogenase: BJAB07104_01359.
- 3-Fluorobenzoate => 5-Fluorocyclohexadiene-cis,cis-1,2-diol-1-carboxylate. 3-Fluorobenzoate + NADH + H+ + Oxygen <=> 5-Fluorocyclohexadiene-cis,cis-1,2-diol-1-carboxylate + NAD+ (R08109, EC 1.14.12.10). Catalysed by benzoate/toluate 1,2-dioxygenase subunit alpha: BJAB07104_01362; benzoate/toluate 1,2-dioxygenase subunit beta: BJAB07104_01361; benzoate/toluate 1,2-dioxygenase reductase component: BJAB07104_01360.
- 5-Fluorocyclohexadiene-cis,cis-1,2-diol-1-carboxylate => 4-Fluorocatechol. 5-Fluorocyclohexadiene-cis,cis-1,2-diol-1-carboxylate + NAD+ <=> 4-Fluorocatechol + NADH + CO2 + H+ (R08112, EC 1.3.1.25). Catalysed by dihydroxycyclohexadiene carboxylate dehydrogenase: BJAB07104_01359.
- 4-Fluorobenzoate => 4-Fluorocyclohexadiene-cis,cis-1,2-diol-1-carboxylate. 4-Fluorobenzoate + NADH + H+ + Oxygen <=> 4-Fluorocyclohexadiene-cis,cis-1,2-diol-1-carboxylate + NAD+ (R08110, EC 1.14.12.10). Catalysed by benzoate/toluate 1,2-dioxygenase subunit alpha: BJAB07104_01362; benzoate/toluate 1,2-dioxygenase subunit beta: BJAB07104_01361; benzoate/toluate 1,2-dioxygenase reductase component: BJAB07104_01360.
- 4-Fluorocyclohexadiene-cis,cis-1,2-diol-1-carboxylate => 4-Fluorocatechol. 4-Fluorocyclohexadiene-cis,cis-1,2-diol-1-carboxylate + NAD+ <=> 4-Fluorocatechol + NADH + CO2 + H+ (R08113, EC 1.3.1.25). Catalysed by dihydroxycyclohexadiene carboxylate dehydrogenase: BJAB07104_01359.
